Nostoc-punctiforme (paromita98/RECONSTRUCTION-OF-GENOME-SCALE-METABOLIC-MODEL): tropane alkaloids biosynthesis
Organism: Nostoc punctiforme
13 reactions and 5 genes.

reaction | equation | compartment | EC | gene rule | PMID
Phenyllactate:NAD+ oxidoreductase | NAD + PLCT ⇌ H+ + NADH + Phenylpyruvate | cytosol | 1.1.1.110, 1.1.1.222 | NC_010628_1_3142338_3143318 | -
L-Phenylalanine:2-oxoglutarate aminotransferase | 2-Oxoglutarate + L-Phenylalanine ⇌ L-Glutamate + Phenylpyruvate | cytosol | 2.6.1.1, 2.6.1.57, 2.6.1.27 | NC_010628_1_241149_239992 or NC_010628_1_4978524_4977415 | -
L-Tyrosine:2-oxoglutarate aminotransferase | 2-Oxoglutarate + L-Tyrosine ⇌ L-Glutamate + p-hydroxyphenylpyruvate | cytosol | 2.6.1.1 | NC_010628_1_241149_239992 or NC_010628_1_4978524_4977415 | -
2-keto-4-methylthiobutyrate transamination | L-Glutamate + 4-methylthio 2-oxobutyrate ⇌ 2-Oxoglutarate + L-Methionine | cytosol | 2.6.1.57 | NC_010628_1_4978524_4977415 or NC_010628_1_6305972_6304809 | -
4-hydroxyphenyllactate:NAD+ oxidoreductase | NAD + HPL ⇌ H+ + NADH + p-hydroxyphenylpyruvate | cytosol | 1.1.1.110, 1.1.1.222 | NC_010628_1_3142338_3143318 | -
(R)-3-(4-hydroxyphenyl)lactate:NAD+ 2-oxidoreductase | NAD + (R)-3-(4-Hydroxyphenyl)lactate ⇌ H+ + NADH + p-hydroxyphenylpyruvate | cytosol | 1.1.1.110, 1.1.1.222 | NC_010628_1_3142338_3143318 | -
4-Hydroxyphenyllactate:NADP+ oxidoreductase | NADP + HPL ⇌ H+ + NADPH + p-hydroxyphenylpyruvate | cytosol | 1.1.1.110, 1.1.1.222 | NC_010628_1_3142338_3143318 | -
(R)-3-(4-hydroxyphenyl)lactate:NADP+ 2-oxidoreductase | NADP + (R)-3-(4-Hydroxyphenyl)lactate ⇌ H+ + NADPH + p-hydroxyphenylpyruvate | cytosol | 1.1.1.110, 1.1.1.222 | NC_010628_1_3142338_3143318 | -
Phenyllactate:NADP+ oxidoreductase | NADP + PLCT ⇌ H+ + NADPH + Phenylpyruvate | cytosol | 1.1.1.110, 1.1.1.222 | NC_010628_1_3142338_3143318 | -
L-arogenate:2-oxoglutarate aminotransferase | Oxaloacetate + Pretyrosine ⇌ L-Aspartate + Prephenate | cytosol | 2.6.1.78 | NC_010628_1_241149_239992 or NC_010628_1_4978524_4977415 | -
Indolelactate:NAD+ oxidoreductase | NAD + Indolelactate ⇌ H+ + NADH + Indolepyruvate | cytosol | 1.1.1.110, 1.1.1.222 | NC_010628_1_3142338_3143318 | -
pseudotropine:NADP+ 3-oxidoreductase | NADP + Tropine ⇌ H+ + NADPH + Tropinone | cytosol | 1.1.1.236 | NC_010628_1_565418_564666 | -
pseudotropine:NADP+ 3-oxidoreductase | H+ + NADPH + Tropinone ⇌ NADP + Pseudotropine | cytosol | 1.1.1.236 | NC_010628_1_565418_564666 | -